Glycolysis / Gluconeogenesis in [Eubacterium] sp. CAG:248 (metagenomic species pangenome msp_0161)
Subsystem of Gut microbiome atlas model msp_0161, a genome-scale metabolic model of [Eubacterium] sp. CAG:248 (metagenomic species pangenome msp_0161). It holds 21 reactions.
The model file names no subsystems; reactions are grouped by the subsystem or pathway that their identifiers have in BiGG, VMH, KEGG or MetaCyc, so a group may be only a fragment of its pathway.

reaction | equation | compartment | EC | gene rule | PMID
Acetate:CoA ligase (AMP-forming) | ATP + CoA + Acetate + H+ => PPi + AMP + Acetyl-CoA | cytosol | 6.2.1.1 | - | -
2-Phospho-D-glycerate hydro-lyase | 2-Phospho-D-glycerate <=> H2O + Phosphoenolpyruvate | cytosol | 4.2.1.11 | - | -
ATP:pyruvate O2-phosphotransferase | ADP + Phosphoenolpyruvate => ATP + Pyruvate | cytosol | 2.7.1.40 | - | -
pyruvate:thiamin diphosphate acetaldehydetransferase | Pyruvate + TPP + H+ => CO2 + 2-Hydroxyethyl-ThPP | cytosol | 1.2.4.1, 2.2.1.6, 4.1.1.1 | - | -
2-(alpha-Hydroxyethyl)thiamine diphosphate:lipoamide | Lipoamide + 2-Hydroxyethyl-ThPP => TPP + S-Acetyldihydrolipoamide | cytosol | 1.2.4.1 | - | -
(S)-Lactate:NAD+ oxidoreductase | NADH + Pyruvate + H+ => NAD + L-Lactate | cytosol | 1.1.1.27 | - | -
pyruvate:ferredoxin 2-oxidoreductase (CoA-acetylating) | CoA + Pyruvate + 2 Oxidizedferredoxin => CO2 + Acetyl-CoA + 2 H+ + 2 Reducedferredoxin | cytosol | 1.2.7.1 | - | -
Ethanol:NAD+ oxidoreductase | NAD + Ethanol <=> NADH + H+ + Acetaldehyde | cytosol | 1.1.1.1, 1.1.1.71 | - | -
alpha-D-Glucose 1-phosphate 1,6-phosphomutase | Glucose-1-phosphate <=> D-glucose-6-phosphate | cytosol | 5.4.2.2, 5.4.2.5 | - | -
alpha-D-Glucose 6-phosphate ketol-isomerase | D-glucose-6-phosphate <=> beta-D-Glucose 6-phosphate | cytosol | 5.1.3.15, 5.3.1.9 | - | -
beta-D-Glucose 6-phosphate ketol-isomerase | beta-D-Glucose 6-phosphate <=> D-fructose-6-phosphate | cytosol | 5.3.1.9 | - | -
D-Glyceraldehyde-3-phosphate ketol-isomerase | Glyceraldehyde3-phosphate <=> Glycerone-phosphate | cytosol | 5.3.1.1 | - | -
D-glyceraldehyde 3-phosphate:NADP+ oxidoreductase | H2O + NADP + Glyceraldehyde3-phosphate => NADPH + 2 H+ + 3-Phosphoglycerate | cytosol | 1.2.1.9 | - | -
2-Phospho-D-glycerate 2,3-phosphomutase | 2-Phospho-D-glycerate <=> 3-Phosphoglycerate | cytosol | 5.4.2.1, 5.4.2.4 | - | -
D-Glyceraldehyde-3-phosphate:NAD+ oxidoreductase(phosphorylating) | NAD + Phosphate + Glyceraldehyde3-phosphate <=> NADH + 1,3-Bisphospho-D-glycerate | cytosol | 1.2.1.12, 1.2.1.13, 1.2.1.59 | - | -
ATP:3-phospho-D-glycerate 1-phosphotransferase | ADP + 1,3-Bisphospho-D-glycerate => ATP + H+ + 3-Phosphoglycerate | cytosol | 2.7.2.3 | - | -
alpha-D-Glucose 1-epimerase | D-Glucose <=> beta-D-Glucose | cytosol | 5.1.3.3 | - | -
ATP:D-glucose 6-phosphotransferase | ATP + beta-D-Glucose => ADP + beta-D-Glucose 6-phosphate | cytosol | 2.7.1.1, 2.7.1.2 | - | -
Arbutin 6-phosphate glucohydrolase | H2O + Arbutin-6P => Quinol + beta-D-Glucose 6-phosphate | cytosol | 3.2.1.86 | - | -
Salicin 6-phosphate glucohydrolase | H2O + Salicin-6P => beta-D-Glucose 6-phosphate + Saligenin | cytosol | 3.2.1.86 | - | -
Protein-N(pai)-phosphohistidine:sugar N(pai)-phosphotransferase | D-Glucose + H+ + Protein N-pros-phosphohistidine => D-glucose-6-phosphate + Protein histidine | cytosol | 2.7.1.69 | - | -